One subsystem of NT5044 (franciscozorrilla/melanie_screen_GEMs), a genome-scale metabolic model of an organism or community that the file does not name: 10 reactions and 5 genes.
The model file names no subsystems; reactions are grouped by the subsystem or pathway that their identifiers have in BiGG, VMH, KEGG or MetaCyc, so a group may be only a fragment of its pathway.

1. Folate reductase, EC 1.5.1.3
   NADPH + Folate -> 7,8-Dihydrofolate + NADP+  (cytosol)
   Genes: NC_017867_1_440

2. Formate-tetrahydrofolate ligase, EC 6.3.4.3
   ATP + Formate + 5,6,7,8-Tetrahydrofolate -> 10-Formyltetrahydrofolate + ADP + Phosphate  (cytosol)
   Genes: NC_017867_1_220

3. Methenyltetrahydrofolate cyclohydrolase, EC 3.5.4.9
   H2O + 5,10-Methenyltetrahydrofolate <-> 10-Formyltetrahydrofolate + H+  (cytosol)
   Genes: NC_017867_1_220 or NC_017867_1_946

4. Glycolaldehyde dehydrogenase, EC 1.2.1.21
   Glycolaldehyde + H2O + NAD+ -> Glycolate + 2 H+ + NADH  (cytosol)

5. Glycine Cleavage System, EC 2.1.2.10
   Glycine + NAD+ + 5,6,7,8-Tetrahydrofolate -> CO2 + 5,10-Methylenetetrahydrofolate + NADH + Ammonium  (cytosol)
   Genes: NC_017867_1_1318

6. Methylenetetrahydrofolate dehydrogenase (NADP), EC 1.5.1.5
   5,10-Methylenetetrahydrofolate + NADP+ <-> 5,10-Methenyltetrahydrofolate + NADPH  (cytosol)
   Genes: NC_017867_1_946

7. Methylenetetrahydrofolate dehydrogenase  NAD, EC 1.5.1.15
   5,10-Methylenetetrahydrofolate + NAD+ -> 5,10-Methenyltetrahydrofolate + NADH  (cytosol)
   Genes: NC_017867_1_946

8. 5,10-methylenetetrahydrofolate reductase (NADH), EC 1.5.1.20
   2 H+ + 5,10-Methylenetetrahydrofolate + NADH -> 5-Methyltetrahydrofolate + NAD+  (cytosol)
   Genes: NC_017867_1_843

9. 5,10-methylenetetrahydrofolate reductase (NADH), EC 1.5.1.20
   H+ + 5,10-Methylenetetrahydrofolate + NADH -> 5-Methyltetrahydrofolate + NAD+  (cytosol)
   Genes: NC_017867_1_843

10. 5 10 methylenetetrahydrofolatereductase  NADPH, EC 1.5.1.20
   2 H+ + 5,10-Methylenetetrahydrofolate + NADPH -> 5-Methyltetrahydrofolate + NADP+  (cytosol)
   Genes: NC_017867_1_843

Subsystem: Folate Metabolism